# Carbapenem biosynthesis - Vibrio cholerae O27 10432-62
KEGG pathway vcz00332
Organism: Vibrio cholerae O27 10432-62 (Prokaryotes > Bacteria > other Gammaproteobacteria > Vibrio)
Projected from a reference pathway through KEGG orthologs, so not all of it need apply to this organism.
Class: Metabolism > Biosynthesis of other secondary metabolites

Reactions
* L-Glutamate => L-Glutamyl 5-phosphate. ATP + L-Glutamate <=> ADP + L-Glutamyl 5-phosphate (R00239, EC 2.7.2.11). Catalysed by glutamate 5-kinase: proB (VAB027_2914).
* L-Glutamyl 5-phosphate => L-Glutamate 5-semialdehyde. L-Glutamate 5-semialdehyde + Orthophosphate + NADP+ <=> L-Glutamyl 5-phosphate + NADPH + H+ (R03313, EC 1.2.1.41). Catalysed by glutamate-5-semialdehyde dehydrogenase: proA (VAB027_2913).
